A KEGG organism pathway
Organism: Acinetobacter baylyi (Prokaryotes > Bacteria > other Gammaproteobacteria > Acinetobacter) (part 3 of 3)
Projected from a reference pathway through KEGG orthologs, so not all of it need apply to this organism.

Further reactions:
* ADP <=> ATP. ATP + NDP <=> ADP + Nucleoside triphosphate (R00331, EC 2.7.4.6). Catalysed by nucleoside-diphosphate kinase: ndk (ACIAD0556).
* L-Glutamate 5-semialdehyde <=> L-Glutamyl 5-phosphate. L-Glutamate 5-semialdehyde + Orthophosphate + NADP+ <=> L-Glutamyl 5-phosphate + NADPH + H+ (R03313, EC 1.2.1.41). Catalysed by glutamate-5-semialdehyde dehydrogenase: proA (ACIAD0547).
* N-Acetyl-L-glutamate 5-semialdehyde <=> N-Acetyl-L-glutamate 5-phosphate. N-Acetyl-L-glutamate 5-semialdehyde + Orthophosphate + NADP+ <=> N-Acetyl-L-glutamate 5-phosphate + NADPH + H+ (R03443, EC 1.2.1.38). Catalysed by N-acetyl-gamma-glutamyl-phosphate reductase: argC (ACIAD1360).
* L-Ornithine <=> Putrescine. L-Ornithine <=> Putrescine + CO2 (R00670, EC 4.1.1.17). Catalysed by ornithine decarboxylase: ACIAD2768.
* sn-Glycerol 3-phosphate <=> Glycerone phosphate. sn-Glycerol 3-phosphate + NAD+ <=> Glycerone phosphate + NADH + H+ (R00842, EC 1.1.1.94). Catalysed by glycerol-3-phosphate dehydrogenase (NAD(P)+): gpsA (ACIAD1317).
* sn-Glycerol 3-phosphate <=> Glycerone phosphate. sn-Glycerol 3-phosphate + NADP+ <=> Glycerone phosphate + NADPH + H+ (R00844, EC 1.1.1.94). Catalysed by glycerol-3-phosphate dehydrogenase (NAD(P)+): gpsA.
* sn-Glycerol 3-phosphate <=> Glycerone phosphate. sn-Glycerol 3-phosphate + FAD <=> Glycerone phosphate + FADH2 (R00848, EC 1.1.5.3). Catalysed by glycerol-3-phosphate dehydrogenase: glpD (ACIAD2844).
* sn-Glycerol 3-phosphate <=> 1-Acyl-sn-glycerol 3-phosphate. sn-Glycerol 3-phosphate + Acyl-CoA <=> 1-Acyl-sn-glycerol 3-phosphate + CoA (R00851, EC 2.3.1.15). Catalysed by glycerol-3-phosphate O-acyltransferase: plsB (ACIAD3232).
* D-Ribulose 5-phosphate <=> D-Xylulose 5-phosphate (R01529, EC 5.1.3.1). Catalysed by ribulose-phosphate 3-epimerase: rpe (ACIAD0685).
* 2-Polyprenyl-6-methoxyphenol <=> 2-Polyprenyl-6-methoxy-1,4-benzoquinone. 2-Polyprenyl-6-methoxyphenol + Oxygen <=> 2-Polyprenyl-6-methoxy-1,4-benzoquinone + H2O (R08773, EC 1.14.13.-). Catalysed by 2-octaprenyl-6-methoxyphenol hydroxylase: ubiH.
* 2-Polyprenyl-6-methoxy-1,4-benzoquinone <=> 2-Polyprenyl-3-methyl-6-methoxy-1,4-benzoquinone. 2-Polyprenyl-6-methoxy-1,4-benzoquinone + S-Adenosyl-L-methionine <=> 2-Polyprenyl-3-methyl-6-methoxy-1,4-benzoquinone + S-Adenosyl-L-homocysteine (R08774). Catalysed by demethylmenaquinone methyltransferase / 2-methoxy-6-polyprenyl-1,4-benzoquinol methylase: ubiE.
* 2-Polyprenyl-3-methyl-6-methoxy-1,4-benzoquinone <=> 2-Polyprenyl-3-methyl-5-hydroxy-6-methoxy-1,4-benzoquinone. 2-Polyprenyl-3-methyl-6-methoxy-1,4-benzoquinone + Reduced acceptor + Oxygen <=> 2-Polyprenyl-3-methyl-5-hydroxy-6-methoxy-1,4-benzoquinone + Acceptor + H2O (R08775, EC 1.14.13.-). Catalysed by 3-demethoxyubiquinol 3-hydroxylase: ACIAD2405.
* D-Fructose 1,6-bisphosphate <=> Glycerone phosphate + D-Glyceraldehyde 3-phosphate (R01068, EC 4.1.2.13). Catalysed by fructose-bisphosphate aldolase, class II: fda (ACIAD1925).
* D-Glyceraldehyde 3-phosphate <=> Glycerone phosphate (R01015, EC 5.3.1.1). Catalysed by triosephosphate isomerase (TIM): tpiA (ACIAD0363).
* D-Glyceraldehyde 3-phosphate <=> 3-Phospho-D-glyceroyl phosphate. D-Glyceraldehyde 3-phosphate + Orthophosphate + NAD+ <=> 3-Phospho-D-glyceroyl phosphate + NADH + H+ (R01061, EC 1.2.1.12). Catalysed by glyceraldehyde 3-phosphate dehydrogenase (phosphorylating): epd (ACIAD1255), gap (ACIAD2565).
* D-Glyceraldehyde 3-phosphate + D-Fructose 6-phosphate <=> D-Erythrose 4-phosphate + D-Xylulose 5-phosphate. D-Fructose 6-phosphate + D-Glyceraldehyde 3-phosphate <=> D-Erythrose 4-phosphate + D-Xylulose 5-phosphate (R01067, EC 2.2.1.1). Catalysed by transketolase: tkt (ACIAD2035).
* D-Glyceraldehyde 3-phosphate + Sedoheptulose 7-phosphate <=> D-Xylulose 5-phosphate + D-Ribose 5-phosphate. Sedoheptulose 7-phosphate + D-Glyceraldehyde 3-phosphate <=> D-Ribose 5-phosphate + D-Xylulose 5-phosphate (R01641, EC 2.2.1.1). Catalysed by transketolase: tkt.
* D-Ribose 5-phosphate <=> 5-Phospho-alpha-D-ribose 1-diphosphate. ATP + D-Ribose 5-phosphate <=> AMP + 5-Phospho-alpha-D-ribose 1-diphosphate (R01049, EC 2.7.6.1). Catalysed by ribose-phosphate pyrophosphokinase: ACIAD0964, prs (ACIAD2907).
* D-Ribose 5-phosphate <=> D-Ribulose 5-phosphate (R01056, EC 5.3.1.6). Catalysed by ribose 5-phosphate isomerase A: rpiA (ACIAD1358).
* D-Glyceraldehyde 3-phosphate + Sedoheptulose 7-phosphate <=> D-Erythrose 4-phosphate + D-Fructose 6-phosphate. Sedoheptulose 7-phosphate + D-Glyceraldehyde 3-phosphate <=> D-Erythrose 4-phosphate + D-Fructose 6-phosphate (R08575, EC 2.2.1.2). Catalysed by transaldolase: tal (ACIAD1980).
* D-Fructose 6-phosphate <=> D-Fructose 1,6-bisphosphate. D-Fructose 1,6-bisphosphate + H2O <=> D-Fructose 6-phosphate + Orthophosphate (R00762, EC 3.1.3.11). Catalysed by fructose-1,6-bisphosphatase I: fbp (ACIAD2625).
* 2-Oxoadipate <=> Glutaryl-CoA. 2-Oxoadipate + CoA + NAD+ <=> Glutaryl-CoA + CO2 + NADH + H+ (R01933, EC 1.2.1.-). Catalysed by dihydrolipoyl dehydrogenase: acoL, lpd, ACIAD3145; 2-oxoglutarate dehydrogenase E2 component (dihydrolipoamide succinyltransferase): sucB.
* Glutaryl-CoA <=> Crotonoyl-CoA. Glutaryl-CoA + Electron-transferring flavoprotein <=> Crotonoyl-CoA + Reduced electron-transferring flavoprotein + CO2 (R02488, EC 1.3.8.6). Catalysed by glutaryl-CoA dehydrogenase: gcdH (ACIAD1660).
* Indole <=> L-Tryptophan. L-Serine + Indole <=> L-Tryptophan + H2O (R00674, EC 4.2.1.20). Catalysed by tryptophan synthase alpha chain: trpA; tryptophan synthase beta chain: trpB.
* Shikimate <=> 3-Dehydroshikimate. Shikimate + PQQ <=> 3-Dehydroshikimate + PQQH2 (R02415, EC 1.1.5.8). Catalysed by quinate dehydrogenase (quinone): quiA (ACIAD1716).
* Propanoyl-CoA <=> (S)-Methylmalonyl-CoA. ATP + Propanoyl-CoA + HCO3- <=> ADP + Orthophosphate + (S)-Methylmalonyl-CoA (R01859, EC 6.4.1.3). Catalysed by acetyl-CoA/propionyl-CoA/long-chain acyl-CoA carboxylase, biotin carboxylase, biotin carboxyl carrier protein: bccA.
* Prephenate <=> 3-(4-Hydroxyphenyl)pyruvate. Prephenate + NAD+ <=> 3-(4-Hydroxyphenyl)pyruvate + CO2 + NADH + H+ (R01728, EC 1.3.1.12). Catalysed by cyclohexadieny/prephenate dehydrogenase / 3-phosphoshikimate 1-carboxyvinyltransferase: ACIAD2222.
* Isocitrate <=> Oxalosuccinate. Isocitrate + NADP+ <=> Oxalosuccinate + NADPH + H+ (R01899, EC 1.1.1.42). Catalysed by isocitrate dehydrogenase: idh (ACIAD1187), icd (ACIAD1190).
* Oxalosuccinate <=> 2-Oxoglutarate. Oxalosuccinate <=> 2-Oxoglutarate + CO2 (R00268, EC 1.1.1.42). Catalysed by isocitrate dehydrogenase: idh, icd.
* (S)-Malate <=> Oxaloacetate. (S)-Malate + Quinone <=> Oxaloacetate + Hydroquinone (R00361, EC 1.1.5.4). Catalysed by malate dehydrogenase (quinone): mqo (ACIAD1007).
* (S)-Malate <=> Fumarate. (S)-Malate <=> Fumarate + H2O (R01082, EC 4.2.1.2). Catalysed by fumarate hydratase, class I: fumA (ACIAD0538); fumarate hydratase, class II: fumC (ACIAD1890).
* D-Glucose 1-phosphate <=> alpha-D-Glucose 6-phosphate (R00959, EC 5.4.2.2). Catalysed by phosphomannomutase / phosphoglucomutase: algC.
* alpha-D-Glucose 6-phosphate <=> beta-D-Glucose 6-phosphate (R02739, EC 5.1.3.15, 5.3.1.9). Catalysed by glucose-6-phosphate 1-epimerase: ACIAD0191; glucose-6-phosphate isomerase: pgi (ACIAD0101).
* alpha-D-Glucose 6-phosphate <=> beta-D-Fructose 6-phosphate (R02740, EC 5.3.1.9). Catalysed by glucose-6-phosphate isomerase: pgi.
* alpha-D-Glucose 6-phosphate <=> D-Fructose 6-phosphate (R13199, EC 5.3.1.9). Catalysed by glucose-6-phosphate isomerase: pgi.
* D-Glucose 1-phosphate <=> D-Glucose 6-phosphate (R08639, EC 5.4.2.2). Catalysed by phosphomannomutase / phosphoglucomutase: algC.
* D-Glucono-1,5-lactone <=> D-Gluconic acid. D-Glucono-1,5-lactone + H2O <=> D-Gluconic acid (R01519, EC 3.1.1.17). Catalysed by gluconolactonase: ACIAD2819.
* D-Gluconic acid <=> 6-Phospho-D-gluconate. ATP + D-Gluconic acid <=> ADP + 6-Phospho-D-gluconate (R01737, EC 2.7.1.12). Catalysed by gluconokinase: gntK (ACIAD0545).
* D-Glucose <=> D-Glucono-1,5-lactone. D-Glucose + Ubiquinone <=> D-Glucono-1,5-lactone + Ubiquinol (R06620, EC 1.1.5.2). Catalysed by quinoprotein glucose dehydrogenase: gcd (ACIAD2983).
* D-Glucose 6-phosphate <=> D-Fructose 6-phosphate (R00771, EC 5.3.1.9). Catalysed by glucose-6-phosphate isomerase: pgi.
* 1D-myo-Inositol 3-phosphate <=> myo-Inositol. 1D-myo-Inositol 3-phosphate + H2O <=> myo-Inositol + Orthophosphate (R01187, EC 3.1.3.25). Catalysed by myo-inositol-1(or 4)-monophosphatase: suhB (ACIAD3246).
* L-Homoserine <=> O-Succinyl-L-homoserine. Succinyl-CoA + L-Homoserine <=> CoA + O-Succinyl-L-homoserine (R01777, EC 2.3.1.46). Catalysed by homoserine O-acetyltransferase/O-succinyltransferase: metX (ACIAD0529).
* Succinate <=> Succinyl-CoA. ATP + Succinate + CoA <=> ADP + Orthophosphate + Succinyl-CoA (R00405, EC 6.2.1.5). Catalysed by succinyl-CoA synthetase alpha subunit: sucD (ACIAD2872); succinyl-CoA synthetase beta subunit: sucC (ACIAD2873).
* Succinate <=> Fumarate. Quinone + Succinate <=> Hydroquinone + Fumarate (R02164, EC 1.3.5.1). Catalysed by succinate dehydrogenase flavoprotein subunit: sdhA (ACIAD2880); succinate dehydrogenase iron-sulfur subunit: sdhB (ACIAD2879); succinate dehydrogenase cytochrome b subunit: sdhC (ACIAD2882); succinate dehydrogenase membrane anchor subunit: sdhD (ACIAD2881).
* Succinate <=> Succinyl-CoA. Succinyl-CoA + Acetate <=> Acetyl-CoA + Succinate (R10343, EC 2.8.3.18). Catalysed by succinyl-CoA:acetate CoA-transferase: ACIAD3390.
* L-Threonine <=> 2-Oxobutanoate. L-Threonine <=> 2-Oxobutanoate + Ammonia (R00996, EC 4.3.1.19). Catalysed by threonine dehydratase: ilvA.
* (+)-Linalool <=> (6E)-8-Hydroxylinalool. (+)-Linalool + [Reduced NADPH---hemoprotein reductase] + Oxygen <=> (6E)-8-Hydroxylinalool + [Oxidized NADPH---hemoprotein reductase] + H2O (R09922, EC 1.14.14.84). Catalysed by linalool 8-monooxygenase: linC (ACIAD1575).
* (6E)-8-Hydroxylinalool <=> (6E)-8-Oxolinalool. (6E)-8-Hydroxylinalool + [Reduced NADPH---hemoprotein reductase] + Oxygen <=> (6E)-8-Oxolinalool + [Oxidized NADPH---hemoprotein reductase] + 2 H2O (R09924, EC 1.14.14.84). Catalysed by linalool 8-monooxygenase: linC.
* (-)-Linalool <=> (6E)-8-Hydroxylinalool. (-)-Linalool + [Reduced NADPH---hemoprotein reductase] + Oxygen <=> (6E)-8-Hydroxylinalool + [Oxidized NADPH---hemoprotein reductase] + H2O (R09923, EC 1.14.14.84). Catalysed by linalool 8-monooxygenase: linC.
* Fe-coproporphyrin III <=> Coproporphyrin III. Fe-coproporphyrin III + 2 H+ <=> Coproporphyrin III + Fe2+ (R11329, EC 4.99.1.9). Catalysed by protoporphyrin/coproporphyrin ferrochelatase: hemH.
* Aminofructose 6-phosphate <=> Iminoerythrose 4-phosphate. Aminofructose 6-phosphate + D-Ribose 5-phosphate <=> Iminoerythrose 4-phosphate + Sedoheptulose 7-phosphate (R06590, EC 2.2.1.1). Catalysed by transketolase: tkt.
* AMP <=> ADP. ATP + AMP <=> 2 ADP (R00127, EC 2.7.4.3). Catalysed by adenylate kinase: adk (ACIAD1105).
* IMP <=> 1-(5'-Phosphoribosyl)-5-formamido-4-imidazolecarboxamide. IMP + H2O <=> 1-(5'-Phosphoribosyl)-5-formamido-4-imidazolecarboxamide (R01127, EC 3.5.4.10). Catalysed by phosphoribosylaminoimidazolecarboxamide formyltransferase / IMP cyclohydrolase: purH (ACIAD2447).
* IMP <=> Xanthosine 5'-phosphate. IMP + NAD+ + H2O <=> Xanthosine 5'-phosphate + NADH + H+ (R01130, EC 1.1.1.205). Catalysed by IMP dehydrogenase: guaB (ACIAD3503).
* Xanthosine 5'-phosphate <=> Xanthine. Xanthosine 5'-phosphate + Diphosphate <=> Xanthine + 5-Phospho-alpha-D-ribose 1-diphosphate (R02142, EC 2.4.2.22, 2.4.2.8). Catalysed by hypoxanthine phosphoribosyltransferase: hpt (ACIAD3669); xanthine phosphoribosyltransferase: xpt (ACIAD3164).
* Xanthosine 5'-phosphate <=> Xanthosine. Xanthosine 5'-phosphate + H2O <=> Xanthosine + Orthophosphate (R02719, EC 3.1.3.5). Catalysed by 5'/3'-nucleotidase: surE (ACIAD1227); 5'-nucleotidase / UDP-sugar diphosphatase: ACIAD0015.
* Xanthosine <=> Xanthine. Xanthosine + Orthophosphate <=> Xanthine + alpha-D-Ribose 1-phosphate (R02297, EC 2.4.2.1). Catalysed by purine/pyrimidine-nucleoside phosphorylase: ACIAD0356.
* L-Asparagine <=> L-Aspartate. L-Asparagine + H2O <=> L-Aspartate + Ammonia (R00485, EC 3.5.1.1, 3.5.1.38). Catalysed by L-asparaginase: ACIAD0476; glutamin-(asparagin-)ase: aspQ.
* Sulfate <=> Adenylyl sulfate. ATP + Sulfate <=> Diphosphate + Adenylyl sulfate (R00529, EC 2.7.7.4). Catalysed by sulfate adenylyltransferase subunit 1: cysN (ACIAD1073); sulfate adenylyltransferase subunit 2: cysD (ACIAD1072).
* N-Acetylornithine <=> L-Ornithine. N-Acetylornithine + H2O <=> Acetate + L-Ornithine (R00669, EC 3.5.1.16). Catalysed by acetylornithine deacetylase: argE (ACIAD3489).
* Ethanol <=> Acetaldehyde. Ethanol + NADP+ <=> Acetaldehyde + NADPH + H+ (R00746, EC 1.1.1.2). Catalysed by alcohol/geraniol dehydrogenase (NADP+): ACIAD3612.
* Ethanol <=> Acetaldehyde. Ethanol + NAD+ <=> Acetaldehyde + NADH + H+ (R00754, EC 1.1.1.1). Catalysed by alcohol dehydrogenase: ACIAD2929; S-(hydroxymethyl)glutathione dehydrogenase / alcohol dehydrogenase: frmA (ACIAD1879); alcohol dehydrogenase, propanol-preferring: adhA (ACIAD3339); alcohol dehydrogenase: ACIAD2015.
* 5-Phosphoribosylamine <=> 5-Phospho-alpha-D-ribose 1-diphosphate. 5-Phosphoribosylamine + Diphosphate + L-Glutamate <=> L-Glutamine + 5-Phospho-alpha-D-ribose 1-diphosphate + H2O (R01072, EC 2.4.2.14). Catalysed by amidophosphoribosyltransferase: purF (ACIAD1323).
* L-Leucine <=> 4-Methyl-2-oxopentanoate. L-Leucine + 2-Oxoglutarate <=> 4-Methyl-2-oxopentanoate + L-Glutamate (R01090, EC 2.6.1.42). Catalysed by branched-chain amino acid aminotransferase: ilvE.
* Butanoyl-CoA <=> Crotonoyl-CoA. Butanoyl-CoA + FAD <=> FADH2 + Crotonoyl-CoA (R01175, EC 1.3.8.1, 1.3.8.7). Catalysed by butyryl-CoA dehydrogenase: ACIAD1607, ACIAD1613; acyl-CoA dehydrogenase: ACIAD1412, ACIAD1886.
* Apo-[acyl-carrier protein] <=> Acyl-carrier protein. CoA + Apo-[acyl-carrier protein] <=> Adenosine 3',5'-bisphosphate + Acyl-carrier protein (R01625, EC 2.7.8.7). Catalysed by enterobactin synthetase component D / holo-[acyl-carrier protein] synthase: entD.
* (S)-3-Hydroxybutanoyl-CoA <=> Acetoacetyl-CoA. (S)-3-Hydroxybutanoyl-CoA + NAD+ <=> Acetoacetyl-CoA + NADH + H+ (R01975, EC 1.1.1.35). Catalysed by 3-hydroxyacyl-CoA dehydrogenase / enoyl-CoA hydratase / 3-hydroxybutyryl-CoA epimerase: ACIAD2989; 3-hydroxyacyl-CoA dehydrogenase / enoyl-CoA hydratase / 3-hydroxybutyryl-CoA epimerase / enoyl-CoA isomerase: fadB (ACIAD0335).
* N-Acetylornithine <=> N-Acetyl-L-glutamate 5-semialdehyde. N-Acetylornithine + 2-Oxoglutarate <=> N-Acetyl-L-glutamate 5-semialdehyde + L-Glutamate (R02283, EC 2.6.1.11). Catalysed by acetylornithine/N-succinyldiaminopimelate aminotransferase: argD (ACIAD1231).
* Long-chain aldehyde <=> Long-chain acyl-CoA. Long-chain aldehyde + CoA + NADP+ <=> Long-chain acyl-CoA + NADPH + H+ (R02620, EC 1.2.1.-). Catalysed by fatty acyl-CoA reductase: acr1 (ACIAD3383).
* Long-chain alcohol <=> Wax ester. Long-chain acyl-CoA + Long-chain alcohol <=> CoA + Wax ester (R13459, EC 2.3.1.75). Catalysed by wax synthase / diacylglycerol O-acyltransferase: wax-dgaT.
* (R,R)-Butane-2,3-diol <=> (R)-Acetoin. (R,R)-Butane-2,3-diol + NAD+ <=> (R)-Acetoin + NADH + H+ (R02946, EC 1.1.1.4). Catalysed by (R,R)-butanediol dehydrogenase / meso-butanediol dehydrogenase / diacetyl reductase: ACIAD1021; meso-butanediol dehydrogenase / (S,S)-butanediol dehydrogenase / diacetyl reductase: budC.
* (S)-3-Hydroxybutanoyl-CoA <=> Crotonoyl-CoA. (S)-3-Hydroxybutanoyl-CoA <=> Crotonoyl-CoA + H2O (R03026, EC 4.2.1.17). Catalysed by enoyl-CoA hydratase: ACIAD1608, dcaE (ACIAD1692); 3-hydroxyacyl-CoA dehydrogenase / enoyl-CoA hydratase / 3-hydroxybutyryl-CoA epimerase: ACIAD2989; 3-hydroxyacyl-CoA dehydrogenase / enoyl-CoA hydratase / 3-hydroxybutyryl-CoA epimerase / enoyl-CoA isomerase: fadB.
* (S)-2-Methylbutanoyl-CoA <=> 2-Methylbut-2-enoyl-CoA. (S)-2-Methylbutanoyl-CoA + Acceptor <=> 2-Methylbut-2-enoyl-CoA + Reduced acceptor (R03172, EC 1.3.8.1, 1.3.8.7). Catalysed by butyryl-CoA dehydrogenase: ACIAD1607, ACIAD1613; acyl-CoA dehydrogenase: ACIAD1412, ACIAD1886.
* (S,S)-Butane-2,3-diol <=> (S)-Acetoin. (S,S)-Butane-2,3-diol + NAD+ <=> (S)-Acetoin + NADH + H+ (R03707, EC 1.1.1.76). Catalysed by meso-butanediol dehydrogenase / (S,S)-butanediol dehydrogenase / diacetyl reductase: budC.
* 5-Phosphoribosylamine <=> 5'-Phosphoribosylglycinamide. ATP + 5-Phosphoribosylamine + Glycine <=> ADP + Orthophosphate + 5'-Phosphoribosylglycinamide (R04144, EC 6.3.4.13). Catalysed by phosphoribosylamine---glycine ligase: purD (ACIAD2448).
* 5'-Phosphoribosylglycinamide <=> 5'-Phosphoribosyl-N-formylglycinamide. 10-Formyltetrahydrofolate + 5'-Phosphoribosylglycinamide <=> Tetrahydrofolate + 5'-Phosphoribosyl-N-formylglycinamide (R04325, EC 2.1.2.2). Catalysed by phosphoribosylglycinamide formyltransferase 1: purN (ACIAD2635).
* 5'-Phosphoribosyl-N-formylglycinamide <=> 2-(Formamido)-N1-(5'-phosphoribosyl)acetamidine. ATP + 5'-Phosphoribosyl-N-formylglycinamide + L-Glutamine + H2O <=> ADP + Orthophosphate + 2-(Formamido)-N1-(5'-phosphoribosyl)acetamidine + L-Glutamate (R04463, EC 6.3.5.3). Catalysed by phosphoribosylformylglycinamidine synthase: purL (ACIAD2612).
* 2-(Formamido)-N1-(5'-phosphoribosyl)acetamidine <=> Aminoimidazole ribotide. ATP + 2-(Formamido)-N1-(5'-phosphoribosyl)acetamidine <=> ADP + Orthophosphate + Aminoimidazole ribotide (R04208, EC 6.3.3.1). Catalysed by phosphoribosylformylglycinamidine cyclo-ligase: purM (ACIAD2634).
* Aminoimidazole ribotide <=> 5-Carboxyamino-1-(5-phospho-D-ribosyl)imidazole. ATP + Aminoimidazole ribotide + HCO3- <=> ADP + Orthophosphate + 5-Carboxyamino-1-(5-phospho-D-ribosyl)imidazole (R07404, EC 6.3.4.18). Catalysed by 5-(carboxyamino)imidazole ribonucleotide synthase: purK (ACIAD3658).
* 5-Carboxyamino-1-(5-phospho-D-ribosyl)imidazole <=> 1-(5-Phospho-D-ribosyl)-5-amino-4-imidazolecarboxylate (R07405, EC 5.4.99.18). Catalysed by 5-(carboxyamino)imidazole ribonucleotide mutase: purE (ACIAD3659).
* 1-(5-Phospho-D-ribosyl)-5-amino-4-imidazolecarboxylate <=> 1-(5'-Phosphoribosyl)-5-amino-4-(N-succinocarboxamide)-imidazole. ATP + 1-(5-Phospho-D-ribosyl)-5-amino-4-imidazolecarboxylate + L-Aspartate <=> ADP + Orthophosphate + 1-(5'-Phosphoribosyl)-5-amino-4-(N-succinocarboxamide)-imidazole (R04591, EC 6.3.2.6). Catalysed by phosphoribosylaminoimidazole-succinocarboxamide synthase: purC (ACIAD3587).
* 1-(5'-Phosphoribosyl)-5-amino-4-(N-succinocarboxamide)-imidazole <=> 1-(5'-Phosphoribosyl)-5-amino-4-imidazolecarboxamide. 1-(5'-Phosphoribosyl)-5-amino-4-(N-succinocarboxamide)-imidazole <=> Fumarate + 1-(5'-Phosphoribosyl)-5-amino-4-imidazolecarboxamide (R04559, EC 4.3.2.2). Catalysed by adenylosuccinate lyase: purB (ACIAD1219).
* 1-(5'-Phosphoribosyl)-5-amino-4-imidazolecarboxamide <=> 1-(5'-Phosphoribosyl)-5-formamido-4-imidazolecarboxamide. 10-Formyltetrahydrofolate + 1-(5'-Phosphoribosyl)-5-amino-4-imidazolecarboxamide <=> Tetrahydrofolate + 1-(5'-Phosphoribosyl)-5-formamido-4-imidazolecarboxamide (R04560, EC 2.1.2.3). Catalysed by phosphoribosylaminoimidazolecarboxamide formyltransferase / IMP cyclohydrolase: purH.
* 5'-Phosphoribosylglycinamide <=> 5'-Phosphoribosyl-N-formylglycinamide. Formate + ATP + 5'-Phosphoribosylglycinamide <=> ADP + Orthophosphate + 5'-Phosphoribosyl-N-formylglycinamide (R06974, EC 6.3.1.21). Catalysed by phosphoribosylglycinamide formyltransferase 2: purT (ACIAD2078).
* (2S,3S)-3-Hydroxy-2-methylbutanoyl-CoA <=> 2-Methylacetoacetyl-CoA. (2S,3S)-3-Hydroxy-2-methylbutanoyl-CoA + NAD+ <=> 2-Methylacetoacetyl-CoA + NADH + H+ (R04203, EC 1.1.1.35). Catalysed by 3-hydroxyacyl-CoA dehydrogenase / enoyl-CoA hydratase / 3-hydroxybutyryl-CoA epimerase: ACIAD2989; 3-hydroxyacyl-CoA dehydrogenase / enoyl-CoA hydratase / 3-hydroxybutyryl-CoA epimerase / enoyl-CoA isomerase: fadB.
* (2S,3S)-3-Hydroxy-2-methylbutanoyl-CoA <=> 2-Methylbut-2-enoyl-CoA. (2S,3S)-3-Hydroxy-2-methylbutanoyl-CoA <=> 2-Methylbut-2-enoyl-CoA + H2O (R04204, EC 4.2.1.17). Catalysed by enoyl-CoA hydratase: ACIAD1608, dcaE; 3-hydroxyacyl-CoA dehydrogenase / enoyl-CoA hydratase / 3-hydroxybutyryl-CoA epimerase: ACIAD2989; 3-hydroxyacyl-CoA dehydrogenase / enoyl-CoA hydratase / 3-hydroxybutyryl-CoA epimerase / enoyl-CoA isomerase: fadB.
* 2-Octaprenyl-6-methoxy-1,4-benzoquinone <=> 2-Octaprenyl-3-methyl-6-methoxy-1,4-benzoquinone. 2-Octaprenyl-6-methoxy-1,4-benzoquinone + S-Adenosyl-L-methionine <=> 2-Octaprenyl-3-methyl-6-methoxy-1,4-benzoquinone + S-Adenosyl-L-homocysteine (R04990). Catalysed by demethylmenaquinone methyltransferase / 2-methoxy-6-polyprenyl-1,4-benzoquinol methylase: ubiE.
* 2-Octaprenyl-3-methyl-5-hydroxy-6-methoxy-1,4-benzoquinone <=> Ubiquinone-8. 2-Octaprenyl-3-methyl-5-hydroxy-6-methoxy-1,4-benzoquinone + S-Adenosyl-L-methionine <=> Ubiquinone-8 + S-Adenosyl-L-homocysteine (R05614, EC 2.1.1.64). Catalysed by 2-polyprenyl-6-hydroxyphenyl methylase / 3-demethylubiquinone-9 3-methyltransferase: ubiG.
* meso-2,3-Butanediol <=> (S)-Acetoin. meso-2,3-Butanediol + NAD+ <=> (S)-Acetoin + NADH + H+ (R10504, EC 1.1.1.-). Catalysed by (R,R)-butanediol dehydrogenase / meso-butanediol dehydrogenase / diacetyl reductase: ACIAD1021.
* meso-2,3-Butanediol <=> (R)-Acetoin. meso-2,3-Butanediol + NAD+ <=> (R)-Acetoin + NADH + H+ (R10505, EC 1.1.1.-). Catalysed by meso-butanediol dehydrogenase / (S,S)-butanediol dehydrogenase / diacetyl reductase: budC.
* Very-long-chain acyl-CoA <=> Very-long-chain alpha-carboxyacyl-CoA. ATP + Very-long-chain acyl-CoA + HCO3- <=> ADP + Orthophosphate + Very-long-chain alpha-carboxyacyl-CoA (R13256, EC 6.4.1.-). Catalysed by acetyl-CoA/propionyl-CoA/long-chain acyl-CoA carboxylase, biotin carboxylase, biotin carboxyl carrier protein: bccA.
* UDP-glucose <=> D-Glucose 1-phosphate. UTP + D-Glucose 1-phosphate <=> Diphosphate + UDP-glucose (R00289, EC 2.7.7.9). Catalysed by UTP--glucose-1-phosphate uridylyltransferase: galU (ACIAD0099).
* UDP-glucose <=> alpha,alpha'-Trehalose 6-phosphate. UDP-glucose + alpha-D-Glucose 6-phosphate <=> UDP + alpha,alpha'-Trehalose 6-phosphate (R02737, EC 2.4.1.15). Catalysed by trehalose 6-phosphate synthase: otsA (ACIAD1774).
* alpha,alpha'-Trehalose 6-phosphate <=> alpha,alpha-Trehalose. alpha,alpha'-Trehalose 6-phosphate + H2O <=> alpha,alpha-Trehalose + Orthophosphate (R02778, EC 3.1.3.12). Catalysed by trehalose 6-phosphate phosphatase: otsB (ACIAD1775).
* Enzyme N6-(dihydrolipoyl)lysine + NAD+ <=> Enzyme N6-(lipoyl)lysine + NADH + H+ (R07618, EC 1.8.1.4). Catalysed by dihydrolipoyl dehydrogenase: acoL, lpd, ACIAD3145.

Name of this pathway: Biosynthesis of secondary metabolites - Acinetobacter baylyi
KEGG pathway aci01110

Modules complete in this genome:
* Valine/isoleucine biosynthesis, pyruvate => valine / 2-oxobutanoate => isoleucine (M00019)
* Cysteine biosynthesis, serine => cysteine (M00021)
* Shikimate pathway, phosphoenolpyruvate + erythrose-4P => chorismate (M00022)
* Tryptophan biosynthesis, chorismate => tryptophan (M00023)
* Phenylalanine biosynthesis, chorismate => phenylpyruvate => phenylalanine (M00024)
* Histidine biosynthesis, PRPP => histidine (M00026)
* Tyrosine biosynthesis, chorismate => arogenate => tyrosine (M00040)
* Glyoxylate cycle (M00012)
* Threonine biosynthesis, aspartate => homoserine => threonine (M00018)
* Heme biosynthesis, plants and bacteria, glutamate => heme (M00121)
* Leucine biosynthesis, 2-oxoisovalerate => 2-oxoisocaproate (M00432)
* Siroheme biosynthesis, glutamyl-tRNA => siroheme (M00846)
* dTDP-L-Rha biosynthesis, Glc-1P => dTDP-L-Rha (M00793)

Related pathways:
* Glycolysis / Gluconeogenesis; Citrate cycle (TCA cycle); Pentose phosphate pathway; Ascorbate and aldarate metabolism; Ubiquinone and other terpenoid-quinone biosynthesis; Arginine biosynthesis; Purine metabolism; Alanine, aspartate and glutamate metabolism; Glycine, serine and threonine metabolism; Monobactam biosynthesis; Cysteine and methionine metabolism; Valine, leucine and isoleucine degradation; Valine, leucine and isoleucine biosynthesis; Lysine biosynthesis; Carbapenem biosynthesis; Histidine metabolism; Tryptophan metabolism; Phenylalanine, tyrosine and tryptophan biosynthesis; Novobiocin biosynthesis; Cyanoamino acid metabolism; Starch and sucrose metabolism; Streptomycin biosynthesis; Polyketide sugar unit biosynthesis; Acarbose and validamycin biosynthesis; Glycerophospholipid metabolism; alpha-Linolenic acid metabolism; Glyoxylate and dicarboxylate metabolism; Butanoate metabolism; Riboflavin metabolism; Pantothenate and CoA biosynthesis; Porphyrin metabolism; Terpenoid backbone biosynthesis; Biosynthesis of various alkaloids; Biosynthesis of various plant secondary metabolites; Biosynthesis of siderophore group nonribosomal peptides
